EMBL GEMs Ruminococcus flavefaciens XPD3002, a genome-scale metabolic model of Ruminococcus flavefaciens XPD3002: subsystems with one or two reactions
The model file names no subsystems; reactions are grouped by the subsystem or pathway that their identifiers have in BiGG, VMH, KEGG or MetaCyc, so a group may be only a fragment of its pathway.

1. 2 succinyl 6 hydroxy 2 4 cyclohexadiene 1 carboxylate synthase, EC 2.2.1.9, 2.5.1.64, 4.1.1.71
   2-Oxoglutarate + H+ + Isochorismate -> 2-Succinyl-6-hydroxy-2,4-cyclohexadiene-1-carboxylate + CO2 + Pyruvate  (cytosol)
Subsystem: Ubiquinone and other terpenoid-quinone biosynthesis

1. 3-oxoadipyl-CoA thiolase, EC 2.3.1.174
   Coenzyme A + 3-Oxoadipyl-CoA -> Acetyl-CoA + Succinyl-CoA  (cytosol)
Subsystem: Benzoate degradation

1. 3 Phospho D glycerate transport inout via proton symport
   H+ [extracellular space] + 3-Phospho-D-glycerate [extracellular space] <-> 3-Phospho-D-glycerate [cytosol] + H+ [cytosol]
Subsystem: 3PG transport

1. Acetyl-CoA synthase (propionate), EC 6.2.1.17
   ATP + Coenzyme A + Propionate (n-C3:0) -> AMP + Propanoyl-CoA + Diphosphate  (cytosol)
   Genes: WP_075425756.1
2. Propionyl-CoA carboxylase, EC 6.4.1.3
   ATP + Bicarbonate + Propanoyl-CoA -> ADP + H+ + (S)-Methylmalonyl-CoA + Phosphate  (cytosol)
Subsystem: Propanoate metabolism

1. Adenylate kinase (Inorganic triphosphate), EC 2.7.4.3
   AMP + Inorganic triphosphate <-> ADP + Diphosphate  (cytosol)
   Genes: WP_075425467.1
2. CTP synthase  NH3, EC 6.3.4.2
   ATP + Ammonium + UTP -> ADP + CTP + 2 H+ + Phosphate  (cytosol)
   Genes: WP_075423691.1
Subsystem: Nucleotide Metabolism

1. 4 amino 5 hydroxymethyl 2 methylpyrimidine synthetase
   5-amino-1-(5-phospho-D-ribosyl)imidazole + 2 H+ -> 4-Amino-5-hydroxymethyl-2-methylpyrimidine + Glycolaldehyde + Phosphate  (cytosol)
   Genes: WP_075423926.1
Subsystem: Thiamine metabolism

1. Phosphoribosylaminoimidazole carboxylase, EC 4.1.1.21
   5-amino-1-(5-phospho-D-ribosyl)imidazole + CO2 <-> 5-amino-1-(5-phospho-D-ribosyl)imidazole-4-carboxylate + H+  (cytosol)
   Genes: WP_075425062.1
Subsystem: IMP Biosynthesis

1. Alcohol dehydrogenase  glycerol  NADP, EC 1.1.1.72
   D-Glyceraldehyde + H+ + Nicotinamide adenine dinucleotide phosphate - reduced -> Glycerol + Nicotinamide adenine dinucleotide phosphate  (cytosol)
   Genes: WP_075424479.1 or WP_075425390.1
Subsystem: Glycerolipid metabolism

1. Aldehyde dehydrogenase (indole-3-acetaldehyde, NAD), EC 1.2.1.3
   H2O + Nicotinamide adenine dinucleotide + Indole 3 acetaldehyde -> 2 H+ + Nicotinamide adenine dinucleotide - reduced + Indole 3 acetate  (cytosol)
2. Tryptophan transaminase, EC 2.6.1.27
   2-Oxoglutarate + L-Tryptophan <-> L-Glutamate + Indolepyruvate  (cytosol)
   Genes: WP_075423252.1 or WP_075425423.1 or WP_075425653.1
Subsystem: Tryptophan metabolism

1. Anthranilate synthase 2, EC 4.1.3.27
   Chorismate + Ammonium -> Anthranilate + H+ + H2O + Pyruvate  (cytosol)
   Genes: WP_075423746.1 and WP_075423747.1
Subsystem: Phenylalanine, tyrosine and tryptophan biosynthesis

1. Beta-glucosidase, EC 3.2.1.74
   H2O + Cellobiose -> 2 D-Glucose  (cytosol)
   Genes: WP_075424269.1 or WP_075425354.1
2. Alpha glucosidase, EC 3.2.1.20
   H2O + Maltose -> 2 D-Glucose  (cytosol)
   Genes: WP_075423009.1
Subsystem: Starch and sucrose metabolism

1. Catechol 2 3 dioxygenase, EC 1.13.11.2
   O2 + Catechol -> 2-Hydroxymuconate semialdehyde  (cytosol)
2. 2 hydroxymuconic semi aldehyde, EC 3.7.1.9
   H2O + 2-Hydroxymuconate semialdehyde -> Formate + 2 H+ + 2-Oxopent-4-enoate  (cytosol)
Subsystem: Aromatic Compounds Degradation, Toluene Pathway

1. Cellobiose phosphorylase, EC 2.4.1.20
   Phosphate + Cellobiose <-> D-Glucose 1-phosphate + D-Glucose  (cytosol)
   Genes: WP_075425693.1
2. Endoglucanase (beta-1,4 glc) (extracellular)
   124 H2O + Celluose (n=500 repeating units, beta-1,4 glc) -> 125 Cellulose (n=4 repeating units)  (extracellular space)
   Genes: WP_075423538.1
Subsystem: Cellulose Metabolism

1. Deoxyadenosine kinase, EC 2.7.1.76
   ATP + Deoxyadenosine -> ADP + DAMP + H+  (cytosol)
Subsystem: Purine metabolism

1. Dihydroneopterin aldolase
   Dihydroneopterin -> Glycolaldehyde + 2 Amino 4 hydroxy 6 hydroxymethyl 7 8 dihydropteridine  (cytosol)
2. Dihydropteroate synthase
   4-Aminobenzoate + 2 Amino 4 hydroxy 6 hydroxymethyl 7 8 dihydropteridine -> Dihydropteroate + H2O  (cytosol)
Subsystem: Folate biosynthesis

1. GTP cyclohydrolase II
   GTP + 3 H2O -> Formate + 2 H+ + Diphosphate + 2 5 Diamino 6 hydroxy 4 5 phosphoribosylamino pyrimidine  (cytosol)
   Genes: WP_075425133.1
2. Diaminohydroxyphosphoribosylaminopyrimidine deaminase
   H+ + H2O + 2 5 Diamino 6 hydroxy 4 5 phosphoribosylamino pyrimidine -> 5-Amino-6-(5'-phosphoribosylamino)uracil + Ammonium  (cytosol)
   Genes: WP_075425130.1
Subsystem: Riboflavin metabolism

1. D Lysine2 oxoglutarate aminotransferase
   2-Oxoglutarate + D-Lysine <-> D-Glutamate + 6-Amino-2-oxohexanoate  (cytosol)
2. D Lysinepyruvate aminotransferase
   Pyruvate + D-Lysine <-> D-Alanine + 6-Amino-2-oxohexanoate  (cytosol)
Subsystem: Lysine metabolism

1. Decaprenyl synthase, EC 2.5.1.91
   Farnesyl diphosphate + 7 Isopentenyl diphosphate -> 7 Diphosphate + All trans Decaprenyl diphosphate  (cytosol)
   Genes: WP_075424357.1
2. Undecaprenyl-diphosphate synthase
   Isopentenyl diphosphate + All trans Decaprenyl diphosphate -> Diphosphate + Undecaprenyl diphosphate  (cytosol)
   Genes: WP_075424357.1
Subsystem: Polyprenyl Metabolism

1. Fatty acid  CoA ligase  tetradecanoate
   ATP + Coenzyme A + Tetradecanoate (n-C14:0) -> AMP + Diphosphate + Tetradecanoyl-CoA (n-C14:0CoA)  (cytosol)
   Genes: WP_075423149.1 or WP_075423150.1 or WP_075423648.1
Subsystem: Fatty Acid Degradation

1. Fatty acid biosynthesis (n-C20:0)
   3 H+ + Malonyl-[acyl-carrier protein] + 2 Nicotinamide adenine dinucleotide phosphate - reduced + Octadecanoyl-ACP (n-C18:0ACP) -> Acyl carrier protein + CO2 + H2O + 2 Nicotinamide adenine dinucleotide phosphate + Eicosanoyl-ACP (n-C20:0)  (cytosol)
Subsystem: Fatty acid synthesis

1. D Fructose 1 phosphate D glyceraldehyde 3 phosphate lyase, EC 4.1.2.13
   D-Fructose 1-phosphate <-> Dihydroxyacetone phosphate + D-Glyceraldehyde  (cytosol)
   Genes: WP_075423371.1
Subsystem: Fructose and mannose metabolism

1. Glycerate kinase, EC 2.7.1.31
   ATP + (R)-Glycerate -> 3-Phospho-D-glycerate + ADP + H+  (cytosol)
   Genes: WP_075425224.1
Subsystem: Glyoxylate Metabolism

1. Glutathione peridoxase, EC 1.11.1.9
   2 Reduced glutathione + Hydrogen peroxide -> Oxidized glutathione + 2 H2O  (cytosol)
   Genes: WP_075423234.1
Subsystem: Glutathione metabolism

1. Isobutyryl-CoA mutase, EC 5.4.99.13
   Butanoyl-CoA <-> Isobutyryl-CoA  (cytosol)
2. Pyruvate,phosphate dikinase., EC 2.7.9.1
   ATP + Phosphate + Pyruvate -> AMP + H+ + Phosphoenolpyruvate + Diphosphate  (cytosol)
   Genes: WP_075424009.1
Subsystem: Central Metabolism

1. Laminaribiase
   H2O + Laminaribiose -> 2 D-Glucose  (cytosol)
   Genes: WP_075424269.1 or WP_075425354.1
2. Laminarinase (extracellular)
   14 H2O + Laminarin (n=30 repeat units, beta -1,3 glc) -> 15 Laminaribiose  (extracellular space)
   Genes: WP_075424827.1
Subsystem: Laminarine Metabolism

1. Methyl cis aconitase
   2-Methylcitrate <-> Methylisocitrate  (cytosol)
Subsystem: Carbohydrates and related molecules

1. Mehler reaction, EC 1.6.3.2
   H+ + Nicotinamide adenine dinucleotide phosphate - reduced + 0.5 O2 -> H2O + Nicotinamide adenine dinucleotide phosphate  (cytosol)
   Genes: WP_075424828.1 or WP_075424924.1
Subsystem: Photosynthesis

1. Ammomnium proton dissociation
   H+ + Ammonia <-> Ammonium  (cytosol)
   Genes: none (spontaneous)
Subsystem: Other

1. Nucleoside-triphosphatase (ATP), EC 3.6.4.9
   ATP + H2O -> ADP + H+ + Phosphate  (cytosol)
   Genes: WP_075423292.1 or WP_075423578.1 or WP_075425611.1
2. ATP maintenance requirement, EC 3.6.1.15, 3.6.1.3, 3.6.1.5
   ATP + H2O -> ADP + H+ + Phosphate  (cytosol)
   Genes: none (spontaneous)
Subsystem: Biomass and maintenance functions

1. 2-oxoisovalerate dehydrogenase (acylating; 4-methyl-2-oxopentaoate), EC 1.2.1.25
   4-Methyl-2-oxopentanoate + Coenzyme A + Nicotinamide adenine dinucleotide -> CO2 + Nicotinamide adenine dinucleotide - reduced + Isovaleryl-CoA  (cytosol)
Subsystem: Valine, leucine and isoleucine degradation

1. Pyruvate carboxylase, EC 6.4.1.1
   ATP + Bicarbonate + Pyruvate -> ADP + H+ + Oxaloacetate + Phosphate  (cytosol)
   Genes: WP_075424582.1
Subsystem: TCA cycle

1. Polyphosphate kinase
   ATP + Diphosphate -> ADP + Inorganic triphosphate  (cytosol)
   Genes: WP_075423265.1 or WP_075423367.1
2. Polyphosphate kinase
   ATP + Phosphate -> ADP + Diphosphate  (cytosol)
   Genes: WP_075423265.1 or WP_075423367.1
Subsystem: Respiration

1. Phosphoribosylaminoimidazole synthetase, EC 6.3.3.1
   ATP + 2-(Formamido)-N1-(5-phospho-D-ribosyl)acetamidine -> ADP + 5-amino-1-(5-phospho-D-ribosyl)imidazole + H+ + Phosphate  (cytosol)
   Genes: WP_075425056.1
Subsystem: Nucleotides and nucleic acids

1. Serine-pyruvate aminotransferase, EC 2.6.1.51
   Pyruvate + L-Serine <-> L-Alanine + Hydroxypyruvate  (cytosol)
Subsystem: Alanine, aspartate and glutamate metabolism

1. Serine-glyoxilate aminotransferase, EC 2.6.1.45
   Glyoxylate + L-Serine <-> Glycine + Hydroxypyruvate  (cytosol)
Subsystem: Glyoxylate and dicarboxylate metabolism